SRR9220193.asm1 (Gibbons-Lab/2021_microbiome_course_data): Aromatic Compounds Degradation, B Ketoadipate pathway
Organism: an organism or community that the file does not name
5 reactions and 1 gene.
The model file names no subsystems; reactions are grouped by the subsystem or pathway that their identifiers have in BiGG, VMH, KEGG or MetaCyc, so a group may be only a fragment of its pathway.

reaction | equation | compartment | EC | gene rule | PMID
PCADYOX: Protocatechuate 3 4 dioxygenase | 3,4-Dihydroxybenzoate + O2 → Cis,cis-Butadiene-1,2,4-tricarboxylate + 2 H+ | cytosol | 1.13.11.3 | - | -
MUCCY_kt: 3 carboxy cis cis muconate cycloisomerase | Cis,cis-Butadiene-1,2,4-tricarboxylate + H+ → 4-Carboxymuconolactone | cytosol | 5.5.1.2 | - | -
4CMLCL_kt: 4-CARBOXYMUCONOLACTONE-DECARBOXYLASE-RXN | 4-Carboxymuconolactone + H+ → 5-Oxo-4,5-dihydrofuran-2-acetate + CO2 | cytosol | 4.1.1.44 | k141_181_6 | -
OXOAEL: 3-oxoadipate enol-lactone hydrolase | 5-Oxo-4,5-dihydrofuran-2-acetate + H2O → 3-Oxoadipate + H+ | cytosol | 3.1.1.24 | - | -
3OADPCOAT: 3-oxoadipate CoA-transferase | 3-Oxoadipate + Succinyl-CoA → 3-Oxoadipyl-CoA + Succinate | cytosol | 2.8.3.6 | - | -